Galactose metabolism in Mycoplasmoides pneumoniae M129
Subsystem of KBase model GCF_000027345.1, a genome-scale metabolic model of Mycoplasmoides pneumoniae M129. It holds 3 reactions and 4 genes.
The model file names no subsystems; reactions are grouped by the subsystem or pathway that their identifiers have in BiGG, VMH, KEGG or MetaCyc, so a group may be only a fragment of its pathway.

1. ATP:D-tagatose-6-phosphate 1-phosphotransferase (rxn02314_c0), EC 2.7.1.11, 2.7.1.144, 2.7.1.56
   ATP + D-Tagatose 6-phosphate ⇌ ADP + H+ + D-Tagatose 1,6-biphosphate  (cytosol)
   Genes: MPN079 or MPN302
   KEGG R03236

2. UDPglucose 4-epimerase (rxn00214_c0), EC 5.1.3.2
   UDP-glucose ⇌ UDP-galactose  (cytosol)
   Genes: MPN257
   KEGG R00291

3. UDP-D-galactopyranose furanomutase (rxn00358_c0), EC 5.4.99.9
   UDP-galactose ⇌ UDP-D-galacto-1,4-furanose  (cytosol)
   Genes: MPN278
   KEGG R00505